bin23.fa_assembly.RAST.mdl (vicru93/Community-scale-metabolic-modelling-in-AD): Lipopolysaccharide biosynthesis
Organism: an organism or community that the file does not name
12 reactions.
The model file names no subsystems; reactions are grouped by the subsystem or pathway that their identifiers have in BiGG, VMH, KEGG or MetaCyc, so a group may be only a fragment of its pathway.

reaction | equation | compartment | EC | gene rule | PMID
rxn02331_c0: phosphoenolpyruvate:D-arabinose-5-phosphate C-(1-carboxyvinyl)transferase (phosphate-hydrolysing, 2-carboxy-2-oxoethyl-forming) | H2O + Phosphoenolpyruvate + D-Arabinose5-phosphate → 3-Deoxy-D-manno-octulosonate8-phosphate + Phosphate | cytosol | 4.1.2.16, 2.5.1.55 | - | -
rxn02404_c0: 3-Deoxy-D-manno-octulosonate-8-phosphate 8-phosphohydrolase | H2O + 3-Deoxy-D-manno-octulosonate8-phosphate → KDO + Phosphate | cytosol | 3.1.3.45 | - | -
rxn02405_c0: CTP:3-deoxy-D-manno-octulosonate cytidylyltransferase | CTP + KDO → CMP-KDO + PPi + H+ | cytosol | 2.7.7.38 | - | -
rxn03439_c0: CMP-3-deoxy-D-manno-oct-2-ulosonate:(KDO)-lipid IVA 3-deoxy-D-manno-oct-2-ulosonate transferase | KDO-lipid IV(A) + CMP-KDO → CMP + H+ + kdo2-lipid iva | cytosol | 2.4.99.13 | - | -
rxn06865_c0: Endotoxin Synthesis (lauroyl transferase) | kdo2-lipid iva + Dodecanoyl-ACP → Lauroyl-KDO2-lipid IV(A) + ACP | cytosol | 2.3.1.-, 2.3.1.241 | - | -
rxn03182_c0: CMP-3-deoxy-D-manno-oct-2-ulosonate:lipid IVA 3-deoxy-D-manno-oct-2-ulosonate transferase | CMP-KDO + Lipid IV(A) → CMP + H+ + KDO-lipid IV(A) | cytosol | 2.4.99.12 | - | -
rxn06729_c0: (R)-3-Hydroxytetradecanoly-[acyl-carrier-protein]:UDP-N-acetyl-glucosamine 3-O-(3-hydroxytetradecanoyl)transferase | UDP-N-acetylglucosamine + H+ + HMA → UDP-3-O-(beta-hydroxymyristoyl)-N-acetylglucosamine + ACP | cytosol | 2.3.1.129 | - | -
rxn03146_c0: UDP-3-O-[(3R)-3-hydroxymyristoyl]-N-acetylglucosamine amidohydrolase | UDP-3-O-(beta-hydroxymyristoyl)-N-acetylglucosamine + H2O → Acetate + UDP-3-O-(beta-hydroxymyristoyl)-D-glucosamine | cytosol | 3.5.1.108 | - | -
rxn06723_c0: (3R)-3-hydroxymyristoyl-[acyl-carrier protein]:UDP-3-O-[(3R)-3-hydroxymyristoyl]-alpha-D-glucosamine N-acetyltransferase | UDP-3-O-(beta-hydroxymyristoyl)-D-glucosamine + HMA → UDP-2,3-bis(3-hydroxytetradecanoyl)glucosamine + ACP | cytosol | 2.3.1.191 | - | -
rxn03159_c0: UDP-2,3-bis(3-hydroxytetradecanoyl)glucosamine:2,3-bis-(3-hydroxytetradecanoyl)-alpha-D-glucosaminyl-1-phosphate 2,3-bis(3-hydroxytetradecanoyl)-glucosaminyltransferase | UDP-2,3-bis(3-hydroxytetradecanoyl)glucosamine + Lipid X → UDP + Lipid A disaccharide | cytosol | 2.4.1.182 | - | -
rxn03181_c0: ATP:2,3,2',3'-tetrakis(3-hydroxytetradecanoyl)-D-glucosaminyl-beta-D-1,6-glucosaminyl-alpha-phosphate 4-O'-phosphotransferase | Lipid A disaccharide + ATP → Lipid IV(A) + ADP + H+ | cytosol | 2.7.1.130 | - | -
rxn03130_c0: UDP-2,3-bis[(3R)-3-hydroxymyristoyl]-alpha-D-glucosamine 2,3-bis[(3R)-3-hydroxymyristoyl]-beta-D-glucosaminyl 1-phosphate phosphohydrolase | H2O + UDP-2,3-bis(3-hydroxytetradecanoyl)glucosamine → 2 H+ + UMP + Lipid X | cytosol | 3.6.1.54 | - | -